One subsystem of SRR9222289.asm1 (Gibbons-Lab/2021_microbiome_course_data), a genome-scale metabolic model of an organism or community that the file does not name: 31 reactions and 33 genes.
The model file names no subsystems; reactions are grouped by the subsystem or pathway that their identifiers have in BiGG, VMH, KEGG or MetaCyc, so a group may be only a fragment of its pathway.

reaction | equation | compartment | EC | gene rule | PMID
ATP synthase (four protons for one ATP) (periplasm) | ADP [cytosol] + 4 H+ [periplasm] + Phosphate [cytosol] <-> ATP [cytosol] + H2O [cytosol] + 3 H+ [cytosol] | several | 3.6.3.14 | (k141_173_25 and k141_173_26) or (k141_173_25 and k141_173_26 and k141_173_33) | -
Calcium transport via ABC system | ATP [cytosol] + Calcium [extracellular space] + H2O [cytosol] -> ADP [cytosol] + Calcium [cytosol] + H+ [cytosol] + Phosphate [cytosol] | several | 3.6.3.8 | k141_103_34 | -
Ubiquinol   cytochrome c reductase | 2 Ferricytochrome c C42H52FeN8O6S2 [cytosol] + 2 H+ [cytosol] + Ubiquinol-8 [cytosol] -> 2 Ferrocytochrome c C42H53FeN8O6S2 [cytosol] + 2 H+ [periplasm] + Ubiquinone-8 [cytosol] | several | - | - | -
Cytochrome oxidase bd (ubiquinol-8: 2 protons) | 2 H+ [cytosol] + 0.5 O2 [cytosol] + Ubiquinol-8 [cytosol] -> H2O [cytosol] + 2 H+ [extracellular space] + Ubiquinone-8 [cytosol] | several | - | k141_53_104 or k141_53_105 or (k141_137_282 and k141_53_105) | -
Cytochrome oxidase bd (ubiquinol-8: 2 protons) (periplasm) | 2 H+ [cytosol] + 0.5 O2 [cytosol] + Ubiquinol-8 [cytosol] -> H2O [cytosol] + 2 H+ [periplasm] + Ubiquinone-8 [cytosol] | several | - | k141_53_104 | -
Glycerol-3-phosphate dehydrogenase (ubiquinone-8) | Glycerol 3-phosphate + Ubiquinone-8 -> Dihydroxyacetone phosphate + Ubiquinol-8 | cytosol | - | k141_103_31 | -
Glycerol-3-phosphate dehydrogenase (demethylmenaquinone-8) | 2-Demethylmenaquinone 8 + Glycerol 3-phosphate -> 2-Demethylmenaquinol 8 + Dihydroxyacetone phosphate | cytosol | 1.1.99.5 | k141_103_31 | -
Hydrogenase (ubiquinone-8: 2 protons) (periplasm) | Hydrogen [cytosol] + 2 H+ [cytosol] + Ubiquinone-8 [cytosol] -> 2 H+ [periplasm] + Ubiquinol-8 [cytosol] | several | - | (k141_149_50 and k141_149_51) or (k141_149_50 and k141_149_51 and k141_149_52) | -
Hydrogenase (Demethylmenaquinone-8: 2 protons) (periplasm) | 2-Demethylmenaquinone 8 [cytosol] + Hydrogen [cytosol] + 2 H+ [cytosol] -> 2-Demethylmenaquinol 8 [cytosol] + 2 H+ [periplasm] | several | 1.18.99.1 | (k141_149_50 and k141_149_51) or (k141_149_50 and k141_149_51 and k141_149_52) | -
L-Lactate dehydrogenase (ubiquinone) | L-Lactate + Ubiquinone-8 -> Pyruvate + Ubiquinol-8 | cytosol | 1.1.2.3 | k141_155_2 | -
Pyruvate oxidase | H2O + Pyruvate + Ubiquinone-8 -> Acetate + CO2 + Ubiquinol-8 | cytosol | - | k141_137_325 | -
NADH dehydrogenase (ubiquinone-8 & 3 protons) (periplasm) | 4 H+ [cytosol] + Nicotinamide adenine dinucleotide - reduced [cytosol] + Ubiquinone-8 [cytosol] -> 3 H+ [periplasm] + Nicotinamide adenine dinucleotide [cytosol] + Ubiquinol-8 [cytosol] | several | 1.6.5.3 | k141_10_86 or (k141_10_86 and k141_10_88) | -
NADH dehydrogenase (demethylmenaquinone-8 & 3 protons) (periplasm) | 2-Demethylmenaquinone 8 [cytosol] + 4 H+ [cytosol] + Nicotinamide adenine dinucleotide - reduced [cytosol] -> 2-Demethylmenaquinol 8 [cytosol] + 3 H+ [periplasm] + Nicotinamide adenine dinucleotide [cytosol] | several | 1.6.5.3 | k141_10_86 or (k141_10_86 and k141_10_88) | -
NADH dehydrogenase (ubiquinone-8 ) | H+ + Nicotinamide adenine dinucleotide - reduced + Ubiquinone-8 -> Nicotinamide adenine dinucleotide + Ubiquinol-8 | cytosol | - | k141_10_86 or k141_87_32 | -
NADH dehydrogenase (demethylmenaquinone-8 & 0 protons) | 2-Demethylmenaquinone 8 + H+ + Nicotinamide adenine dinucleotide - reduced -> 2-Demethylmenaquinol 8 + Nicotinamide adenine dinucleotide | cytosol | - | k141_10_86 or k141_87_32 or (k141_10_86 and k141_10_87) | -
NAD transhydrogenase | Nicotinamide adenine dinucleotide + Nicotinamide adenine dinucleotide phosphate - reduced -> Nicotinamide adenine dinucleotide - reduced + Nicotinamide adenine dinucleotide phosphate | cytosol | 1.6.1.1, 1.6.1.2, 1.6.1.3 | k141_40_26 | -
Nitrite Reductase (NADH) | 5 H+ + 3 Nicotinamide adenine dinucleotide - reduced + Nitrite -> 2 H2O + 3 Nicotinamide adenine dinucleotide + Ammonium | cytosol | 1.7.1.15, 1.7.1.4 | k141_106_27 | -
Polyphosphate kinase | ATP + Phosphate -> ADP + Diphosphate | cytosol | - | k141_103_44 | -
Polyphosphate kinase | ATP + Diphosphate -> ADP + Inorganic triphosphate | cytosol | - | k141_103_44 | -
Quinol monooxygenase (Ubiquinol-8) | 2 O2 + Ubiquinol-8 -> 2 H+ + 2 Superoxide anion + Ubiquinone-8 | cytosol | - | - | -
Succinate dehyrdogenase | Flavin adenine dinucleotide reduced + Ubiquinone-8 -> Flavin adenine dinucleotide oxidized + Ubiquinol-8 | cytosol | - | k141_103_153 | -
Succinate dehydrogenase (irreversible) | Ubiquinone-8 + Succinate -> Fumarate + Ubiquinol-8 | cytosol | - | k141_11_83 and k141_57_153 | -
NAD(P) transhydrogenase (periplasm) | 2 H+ [periplasm] + Nicotinamide adenine dinucleotide - reduced [cytosol] + Nicotinamide adenine dinucleotide phosphate [cytosol] -> 2 H+ [cytosol] + Nicotinamide adenine dinucleotide [cytosol] + Nicotinamide adenine dinucleotide phosphate - reduced [cytosol] | several | 1.6.1.1 | k141_40_26 | -
Thioredoxin reductase (NADPH) | H+ + Nicotinamide adenine dinucleotide phosphate - reduced + Oxidized thioredoxin -> Nicotinamide adenine dinucleotide phosphate + Reduced thioredoxin | cytosol | 1.6.4.5, 1.8.1.9 | k141_101_3 or k141_109_24 or k141_22_12 or k141_40_228 or k141_4_33 or k141_65_69 or (k141_137_220 and k141_40_228) or (k141_40_228 and k141_65_69) or (k141_103_110 and k141_40_228 and k141_65_69) | -
Cytochrome oxidase bd (menaquinol-8: 2 protons) (periplasm) | 2 H+ [cytosol] + Menaquinol 8 [cytosol] + 0.5 O2 [cytosol] -> H2O [cytosol] + 2 H+ [periplasm] + Menaquinone 8 [cytosol] | several | - | k141_53_104 or (k141_137_282 and k141_53_104 and k141_53_105 and k141_63_17) | -
Glycerol-3-phosphate dehydrogenase (menaquinone-8) | Glycerol 3-phosphate + Menaquinone 8 -> Dihydroxyacetone phosphate + Menaquinol 8 | cytosol | - | k141_103_31 | -
Hydrogenase (menaquinone8: 2 protons) (periplasm) | Hydrogen [cytosol] + 2 H+ [cytosol] + Menaquinone 8 [cytosol] -> 2 H+ [periplasm] + Menaquinol 8 [cytosol] | several | - | (k141_149_50 and k141_149_51) or (k141_149_50 and k141_149_51 and k141_149_52) | -
L-Lactate dehydrogenase (menaquinone) | L-Lactate + Menaquinone 8 -> Menaquinol 8 + Pyruvate | cytosol | 1.1.2.3 | k141_155_2 | -
NADH dehydrogenase (menaquinone-8 & 0 protons) | H+ + Menaquinone 8 + Nicotinamide adenine dinucleotide - reduced -> Menaquinol 8 + Nicotinamide adenine dinucleotide | cytosol | - | k141_10_86 or k141_87_32 or (k141_10_86 and k141_10_87) | -
NADH dehydrogenase (menaquinone-8 & 3 protons) (periplasm) | 4 H+ [cytosol] + Menaquinone 8 [cytosol] + Nicotinamide adenine dinucleotide - reduced [cytosol] -> 3 H+ [periplasm] + Menaquinol 8 [cytosol] + Nicotinamide adenine dinucleotide [cytosol] | several | 1.6.5.3 | k141_10_86 or (k141_10_86 and k141_10_88) | -
NADPH Quinone Reductase (Menaquinone-8) | H+ + Menaquinone 8 + Nicotinamide adenine dinucleotide phosphate - reduced -> Menaquinol 8 + Nicotinamide adenine dinucleotide phosphate | cytosol | - | k141_74_10 | -

Subsystem: Oxidative Phosphorylation